Pathway: Biosynthesis of cofactors - Caldithrix abyssi
KEGG pathway caby01240
Organism: Caldithrix abyssi (Prokaryotes > Bacteria > Calditrichota > Caldithrix)
Projected from a reference pathway through KEGG orthologs, so not all of it need apply to this organism.
Class: Pathway map

De novo pyrimidine biosynthesis, glutamine (+ PRPP) => UMP (module M00051, complete in this genome):
Step 1: L-Glutamine => Carbamoyl phosphate. 2 ATP + L-Glutamine + HCO3- + H2O <=> 2 ADP + Orthophosphate + L-Glutamate + Carbamoyl phosphate (R00575, EC 6.3.5.5). Catalysed by carbamoyl-phosphate synthase large subunit: Cabys_3829; carbamoyl-phosphate synthase small subunit: carA (Cabys_3830).
Step 2: Carbamoyl phosphate => N-Carbamoyl-L-aspartate. Carbamoyl phosphate + L-Aspartate <=> Orthophosphate + N-Carbamoyl-L-aspartate (R01397, EC 2.1.3.2). Catalysed by aspartate carbamoyltransferase catalytic subunit: pyrB (Cabys_3163); aspartate carbamoyltransferase regulatory subunit: pyrI (Cabys_3162).
Step 3: N-Carbamoyl-L-aspartate => (S)-Dihydroorotate. (S)-Dihydroorotate + H2O <=> N-Carbamoyl-L-aspartate (R01993, EC 3.5.2.3). Catalysed by dihydroorotase: Cabys_3166.
Step 4: (S)-Dihydroorotate => Orotate. (S)-Dihydroorotate + Fumarate <=> Orotate + Succinate (R01867, EC 1.3.98.1). Catalysed by dihydroorotate dehydrogenase (fumarate): Cabys_261. Alternatively: (S)-Dihydroorotate + NAD+ <=> Orotate + H+ + NADH (R01869, EC 1.3.1.14). Catalysed by dihydroorotate dehydrogenase electron transfer subunit: Cabys_3160; dihydroorotate dehydrogenase (NAD+) catalytic subunit: pyrD (Cabys_3161).
Step 5: Orotate + 5-Phospho-alpha-D-ribose 1-diphosphate => Orotidine 5'-phosphate. Orotidine 5'-phosphate + Diphosphate <=> Orotate + 5-Phospho-alpha-D-ribose 1-diphosphate (R01870, EC 2.4.2.10). Catalysed by orotate phosphoribosyltransferase: pyrE (Cabys_3165).
Step 6: Orotidine 5'-phosphate => UMP. Orotidine 5'-phosphate <=> UMP + CO2 (R00965, EC 4.1.1.23). Catalysed by orotidine-5'-phosphate decarboxylase: Cabys_3164.

Pyrimidine ribonucleotide biosynthesis, UMP => UDP/UTP,CDP/CTP (module M00052, complete in this genome):
Step 1: UMP <=> UDP. ATP + UMP <=> ADP + UDP (R00158, EC 2.7.4.22). Catalysed by uridylate kinase: pyrH (Cabys_1086).
Step 2: UDP <=> UTP. ATP + UDP <=> ADP + UTP (R00156, EC 2.7.4.6). Catalysed by nucleoside-diphosphate kinase: ndk (Cabys_2198), Cabys_3465.
Step 3: UTP => CTP. ATP + UTP + Ammonia <=> ADP + Orthophosphate + CTP (R00571, EC 6.3.4.2). Catalysed by CTP synthase: pyrG (Cabys_1193). Alternatively: ATP + UTP + L-Glutamine + H2O <=> ADP + Orthophosphate + CTP + L-Glutamate (R00573, EC 6.3.4.2). Catalysed by CTP synthase: pyrG.
Step 4: CTP <=> CDP. ATP + CDP <=> ADP + CTP (R00570, EC 2.7.4.6). Catalysed by nucleoside-diphosphate kinase: ndk, Cabys_3465.

NAD biosynthesis, aspartate => quinolinate => NAD (module M00115, complete in this genome):
Step 1: L-Aspartate => Iminoaspartate. L-Aspartate + Oxygen <=> Iminoaspartate + Hydrogen peroxide (R00481, EC 1.4.3.16). Catalysed by L-aspartate oxidase: Cabys_2438.
Step 2: Iminoaspartate => Quinolinate. Quinolinate + 2 H2O + Orthophosphate <=> Iminoaspartate + Glycerone phosphate (R04292, EC 2.5.1.72). Catalysed by quinolinate synthase: nadA (Cabys_2439).
Step 3: Quinolinate => Nicotinate D-ribonucleotide. Nicotinate D-ribonucleotide + Diphosphate + CO2 <=> Quinolinate + 5-Phospho-alpha-D-ribose 1-diphosphate (R03348, EC 2.4.2.19). Catalysed by nicotinate-nucleotide pyrophosphorylase (carboxylating): Cabys_2440.
Step 4: Nicotinate D-ribonucleotide => Deamino-NAD+. ATP + Nicotinate D-ribonucleotide <=> Diphosphate + Deamino-NAD+ (R03005, EC 2.7.7.18). Catalysed by nicotinate-nucleotide adenylyltransferase: nadD (Cabys_2837).
Step 5: Deamino-NAD+ => NAD+. ATP + Deamino-NAD+ + Ammonia <=> AMP + Diphosphate + NAD+ (R00189, EC 6.3.1.5). Catalysed by NAD+ synthase: nadE (Cabys_2023), nadE (Cabys_3950).

Coenzyme A biosynthesis, pantothenate => CoA (module M00120, complete in this genome):
Step 1: Pantothenate => D-4'-Phosphopantothenate. ATP + Pantothenate <=> ADP + D-4'-Phosphopantothenate (R03018, EC 2.7.1.33). Catalysed by type III pantothenate kinase: coaX (Cabys_2851).
Step 2: D-4'-Phosphopantothenate => (R)-4'-Phosphopantothenoyl-L-cysteine. CTP + D-4'-Phosphopantothenate + L-Cysteine <=> CMP + Diphosphate + (R)-4'-Phosphopantothenoyl-L-cysteine (R04231, EC 6.3.2.5). Catalysed by phosphopantothenoylcysteine decarboxylase / phosphopantothenate---cysteine ligase: Cabys_2780.
Step 3: (R)-4'-Phosphopantothenoyl-L-cysteine => Pantetheine 4'-phosphate. (R)-4'-Phosphopantothenoyl-L-cysteine <=> Pantetheine 4'-phosphate + CO2 (R03269, EC 4.1.1.36). Catalysed by phosphopantothenoylcysteine decarboxylase: Cabys_792; phosphopantothenoylcysteine decarboxylase / phosphopantothenate---cysteine ligase: Cabys_2780.
Step 4: Pantetheine 4'-phosphate => Dephospho-CoA. ATP + Pantetheine 4'-phosphate <=> Diphosphate + Dephospho-CoA (R03035, EC 2.7.7.3). Catalysed by pantetheine-phosphate adenylyltransferase: coaD (Cabys_19).
Step 5: Dephospho-CoA => CoA. ATP + Dephospho-CoA <=> ADP + CoA (R00130, EC 2.7.1.24). Catalysed by dephospho-CoA kinase: coaE (Cabys_2290).

Adenine ribonucleotide biosynthesis, IMP => ADP,ATP (module M00049, complete in this genome):
Step 1: IMP => N6-(1,2-Dicarboxyethyl)-AMP. GTP + IMP + L-Aspartate <=> GDP + Orthophosphate + N6-(1,2-Dicarboxyethyl)-AMP (R01135, EC 6.3.4.4). Catalysed by adenylosuccinate synthase: purA (Cabys_3179).
Step 2: N6-(1,2-Dicarboxyethyl)-AMP => AMP. N6-(1,2-Dicarboxyethyl)-AMP <=> Fumarate + AMP (R01083, EC 4.3.2.2). Catalysed by adenylosuccinate lyase: Cabys_3171.
Step 3: AMP => ADP. ATP + AMP <=> 2 ADP (R00127, EC 2.7.4.3). Catalysed by adenylate kinase: adk (Cabys_654).
Step 4: ADP => ATP. ATP + NDP <=> ADP + Nucleoside triphosphate (R00331, EC 2.7.4.6). Catalysed by nucleoside-diphosphate kinase: ndk, Cabys_3465.

Heme biosynthesis, plants and bacteria, glutamate => heme (module M00121, partly present):
Step 1: L-Glutamate => L-Glutamyl-tRNA(Glu). tRNA(Glu) + L-Glutamate + ATP <=> L-Glutamyl-tRNA(Glu) + Diphosphate + AMP (R05578, EC 6.1.1.17, 6.1.1.24). Catalysed by glutamyl-tRNA synthetase: gltX (Cabys_679); nondiscriminating glutamyl-tRNA synthetase: gltX (Cabys_1428).
Step 2: L-Glutamyl-tRNA(Glu) => (S)-4-Amino-5-oxopentanoate. L-Glutamyl-tRNA(Glu) + NADPH + H+ <=> (S)-4-Amino-5-oxopentanoate + tRNA(Glu) + NADP+ (R04109, EC 1.2.1.70). Catalysed by glutamyl-tRNA reductase: hemA (Cabys_2679).
Step 3: (S)-4-Amino-5-oxopentanoate => 5-Aminolevulinate. 5-Aminolevulinate <=> (S)-4-Amino-5-oxopentanoate (R02272, EC 5.4.3.8). Catalysed by glutamate-1-semialdehyde 2,1-aminomutase: hemL (Cabys_2670).
Step 4: 5-Aminolevulinate => Porphobilinogen. 2 5-Aminolevulinate <=> Porphobilinogen + 2 H2O (R00036, EC 4.2.1.24). Catalysed by porphobilinogen synthase: Cabys_2671.
Step 5: Porphobilinogen => Hydroxymethylbilane. 4 Porphobilinogen + H2O <=> Hydroxymethylbilane + 4 Ammonia (R00084, EC 2.5.1.61). Catalysed by hydroxymethylbilane synthase: hemC (Cabys_2678).
Step 6: Hydroxymethylbilane => Uroporphyrinogen III. Reaction R03165. No gene is listed for this step.
Step 7: Uroporphyrinogen III => Coproporphyrinogen III. Uroporphyrinogen III <=> Coproporphyrinogen III + 4 CO2 (R03197, EC 4.1.1.37). Catalysed by uroporphyrinogen decarboxylase: Cabys_1306, Cabys_2347, hemE (Cabys_2676).
Step 8: Coproporphyrinogen III => Protoporphyrinogen IX. Coproporphyrinogen III + 2 S-Adenosyl-L-methionine <=> Protoporphyrinogen IX + 2 CO2 + 2 L-Methionine + 2 5'-Deoxyadenosine (R06895, EC 1.3.98.3). Catalysed by oxygen-independent coproporphyrinogen III oxidase: Cabys_2674.
Step 9: Protoporphyrinogen IX => Protoporphyrin. Protoporphyrinogen IX + 3 Oxygen <=> Protoporphyrin + 3 Hydrogen peroxide (R03222, EC 1.3.3.4). Catalysed by protoporphyrinogen/coproporphyrinogen III oxidase: Cabys_2672.
Step 10: Protoporphyrin => Heme. Protoporphyrin + Fe2+ <=> Heme + 2 H+ (R00310, EC 4.98.1.1). Catalysed by protoporphyrin/coproporphyrin ferrochelatase: hemH (Cabys_2673).

Riboflavin biosynthesis, plants and bacteria, GTP => riboflavin/FMN/FAD (module M00125, partly present):
Step 1: GTP => 2,5-Diamino-6-(5-phospho-D-ribosylamino)pyrimidin-4(3H)-one. GTP + 4 H2O <=> Formate + 2,5-Diamino-6-(5-phospho-D-ribosylamino)pyrimidin-4(3H)-one + 2 Orthophosphate (R00425, EC 3.5.4.25). Catalysed by 3,4-dihydroxy 2-butanone 4-phosphate synthase / GTP cyclohydrolase II: ribBA (Cabys_3879).
Step 2: 2,5-Diamino-6-(5-phospho-D-ribosylamino)pyrimidin-4(3H)-one => 5-Amino-6-(5'-phosphoribosylamino)uracil. 2,5-Diamino-6-(5-phospho-D-ribosylamino)pyrimidin-4(3H)-one + H2O <=> 5-Amino-6-(5'-phosphoribosylamino)uracil + Ammonia (R03459, EC 3.5.4.26). Catalysed by diaminohydroxyphosphoribosylaminopyrimidine deaminase / 5-amino-6-(5-phosphoribosylamino)uracil reductase: Cabys_3876.
Step 3: 5-Amino-6-(5'-phosphoribosylamino)uracil => 5-Amino-6-(5'-phospho-D-ribitylamino)uracil. 5-Amino-6-(5'-phospho-D-ribitylamino)uracil + NADP+ <=> 5-Amino-6-(5'-phosphoribosylamino)uracil + NADPH + H+ (R03458, EC 1.1.1.193). Catalysed by diaminohydroxyphosphoribosylaminopyrimidine deaminase / 5-amino-6-(5-phosphoribosylamino)uracil reductase: Cabys_3876.
Step 4: 5-Amino-6-(5'-phospho-D-ribitylamino)uracil => 5-Amino-6-(1-D-ribitylamino)uracil. Reaction R07280. No gene is listed for this step.
Step 5: New starting compound: D-Ribulose 5-phosphate => L-3,4-Dihydroxybutan-2-one 4-phosphate. D-Ribulose 5-phosphate <=> L-3,4-Dihydroxybutan-2-one 4-phosphate + Formate (R07281, EC 4.1.99.12). Catalysed by 3,4-dihydroxy 2-butanone 4-phosphate synthase / GTP cyclohydrolase II: ribBA.
Step 6: 5-Amino-6-(1-D-ribitylamino)uracil + L-3,4-Dihydroxybutan-2-one 4-phosphate => 6,7-Dimethyl-8-(D-ribityl)lumazine. 5-Amino-6-(1-D-ribitylamino)uracil + L-3,4-Dihydroxybutan-2-one 4-phosphate <=> 6,7-Dimethyl-8-(D-ribityl)lumazine + 2 H2O + Orthophosphate (R04457, EC 2.5.1.78). Catalysed by 6,7-dimethyl-8-ribityllumazine synthase: ribH (Cabys_3880).
Step 7: 6,7-Dimethyl-8-(D-ribityl)lumazine => Riboflavin. 2 6,7-Dimethyl-8-(D-ribityl)lumazine <=> Riboflavin + 5-Amino-6-(1-D-ribitylamino)uracil (R00066, EC 2.5.1.9). Catalysed by riboflavin synthase: Cabys_3877.
Step 8: Riboflavin => FMN. ATP + Riboflavin <=> ADP + FMN (R00549, EC 2.7.1.26). Catalysed by riboflavin kinase / FMN adenylyltransferase: Cabys_2489.
Step 9: FMN => FAD. ATP + FMN <=> Diphosphate + FAD (R00161, EC 2.7.7.2). Catalysed by riboflavin kinase / FMN adenylyltransferase: Cabys_2489.

Heme biosynthesis, bacteria, glutamyl-tRNA => coproporphyrin III => heme (module M00926, partly present):
Step 1: L-Glutamyl-tRNA(Glu) => (S)-4-Amino-5-oxopentanoate. Reaction R04109 (hemA), as in step 2 of module M00121.
Step 2: (S)-4-Amino-5-oxopentanoate => 5-Aminolevulinate. Reaction R02272 (hemL), as in step 3 of module M00121.
Step 3: 5-Aminolevulinate => Porphobilinogen. Reaction R00036 (Cabys_2671), as in step 4 of module M00121.
Step 4: Porphobilinogen => Hydroxymethylbilane. Reaction R00084 (hemC), as in step 5 of module M00121.
Step 5: Hydroxymethylbilane => Uroporphyrinogen III. Reaction R03165. No gene is listed for this step.
Step 6: Uroporphyrinogen III => Coproporphyrinogen III. Reaction R03197 (Cabys_1306, Cabys_2347, hemE), as in step 7 of module M00121.
Step 7: Coproporphyrinogen III => Coproporphyrin III. Coproporphyrinogen III + 3 Oxygen <=> Coproporphyrin III + 3 Hydrogen peroxide (R04178, EC 1.3.3.15). Catalysed by protoporphyrinogen/coproporphyrinogen III oxidase: Cabys_2672.
Step 8: Coproporphyrin III => Fe-coproporphyrin III. Fe-coproporphyrin III + 2 H+ <=> Coproporphyrin III + Fe2+ (R11329, EC 4.99.1.9). Catalysed by protoporphyrin/coproporphyrin ferrochelatase: hemH.
Step 9: Fe-coproporphyrin III => Heme. Reaction R11522. No gene is listed for this step.

Menaquinone biosynthesis, futalosine pathway (module M00930, partly present):
Step 1: Chorismate => 3-[(1-Carboxyvinyl)oxy]benzoate. Chorismate <=> 3-[(1-Carboxyvinyl)oxy]benzoate + H2O (R10666, EC 4.2.1.151). Catalysed by chorismate dehydratase: mqnA (Cabys_3285).
Step 2: 3-[(1-Carboxyvinyl)oxy]benzoate => 6-Amino-6-deoxyfutalosine. S-Adenosyl-L-methionine + 3-[(1-Carboxyvinyl)oxy]benzoate + H2O <=> 6-Amino-6-deoxyfutalosine + L-Methionine + HCO3- (R10667, EC 2.5.1.120). Catalysed by aminodeoxyfutalosine synthase: mqnE (Cabys_3286).
Step 3: 6-Amino-6-deoxyfutalosine => Futalosine. 6-Amino-6-deoxyfutalosine + H2O <=> Futalosine + Ammonia (R10695, EC 3.5.4.40). Catalysed by aminodeoxyfutalosine deaminase: Cabys_3283.
Step 4: Futalosine => Dehypoxanthine futalosine. Reaction R08587. No gene is listed for this step.
Step 5: Dehypoxanthine futalosine => Cyclic dehypoxanthine futalosine. Dehypoxanthine futalosine + S-Adenosyl-L-methionine <=> Cyclic dehypoxanthine futalosine + 5'-Deoxyadenosine + L-Methionine (R08588, EC 1.21.98.1). Catalysed by cyclic dehypoxanthinyl futalosine synthase: mqnC (Cabys_3284).
Step 6: Cyclic dehypoxanthine futalosine => 1,4-Dihydroxy-6-naphthoate. Cyclic dehypoxanthine futalosine <=> 1,4-Dihydroxy-6-naphthoate + Glycerone (R08589, EC 4.1.99.29). Catalysed by 5,8-dihydroxy-2-naphthoate synthase: mqnD (Cabys_318).

Pantothenate biosynthesis, valine/L-aspartate => pantothenate (module M00119, partly present):
Step 1: L-Valine <=> 3-Methyl-2-oxobutanoic acid. L-Valine + 2-Oxoglutarate <=> 3-Methyl-2-oxobutanoic acid + L-Glutamate (R01214, EC 2.6.1.42). Catalysed by branched-chain amino acid aminotransferase: Cabys_656.
Step 2: 3-Methyl-2-oxobutanoic acid => 2-Dehydropantoate. 5,10-Methylenetetrahydrofolate + 3-Methyl-2-oxobutanoic acid + H2O <=> Tetrahydrofolate + 2-Dehydropantoate (R01226, EC 2.1.2.11). Catalysed by 3-methyl-2-oxobutanoate hydroxymethyltransferase: panB (Cabys_464).
Step 3: 2-Dehydropantoate => (R)-Pantoate. Reaction R02472. No gene is listed for this step.
Step 4: New starting compound: L-Aspartate => beta-Alanine. L-Aspartate <=> beta-Alanine + CO2 (R00489, EC 4.1.1.11). Catalysed by aspartate 1-decarboxylase: panD (Cabys_1661).
Step 5: (R)-Pantoate + beta-Alanine => Pantothenate. ATP + (R)-Pantoate + beta-Alanine <=> AMP + Diphosphate + Pantothenate (R02473, EC 6.3.2.1). Catalysed by pantoate--beta-alanine ligase: panC (Cabys_465).

C1-unit interconversion, prokaryotes (module M00140, partly present):
Step 1: Tetrahydrofolate => 5,10-Methylenetetrahydrofolate. 5,10-Methylenetetrahydrofolate + Glycine + H2O <=> Tetrahydrofolate + L-Serine (R00945, EC 2.1.2.1). Catalysed by glycine hydroxymethyltransferase: glyA (Cabys_4203).
Step 2: 5,10-Methylenetetrahydrofolate <=> 5,10-Methenyltetrahydrofolate. 5,10-Methylenetetrahydrofolate + NADP+ <=> 5,10-Methenyltetrahydrofolate + NADPH (R01220, EC 1.5.1.5). Catalysed by methylenetetrahydrofolate dehydrogenase (NADP+) / methenyltetrahydrofolate cyclohydrolase: folD (Cabys_2651).
Step 3: 5,10-Methenyltetrahydrofolate <=> 10-Formyltetrahydrofolate. 5,10-Methenyltetrahydrofolate + H2O <=> 10-Formyltetrahydrofolate + H+ (R01655, EC 3.5.4.9). Catalysed by methylenetetrahydrofolate dehydrogenase (NADP+) / methenyltetrahydrofolate cyclohydrolase: folD.
Step 4: 10-Formyltetrahydrofolate => Tetrahydrofolate. Reaction R00943. No gene is listed for this step.

Lipoic acid biosynthesis, plants and bacteria, octanoyl-ACP => dihydrolipoyl-E2/H (module M00881, partly present):
Step 1: Octanoyl-[acp] => [Lipoyl-carrier protein E2]-N6-octanoyl-L-lysine. Reaction R12427. No gene is listed for this step.
Step 2: [Lipoyl-carrier protein E2]-N6-octanoyl-L-lysine => Enzyme N6-(dihydrolipoyl)lysine. [Lipoyl-carrier protein E2]-N6-octanoyl-L-lysine + [Fe-S] cluster scaffold protein carrying a [4Fe-4S]2+ cluster + 2 S-Adenosyl-L-methionine + 2 Reduced [2Fe-2S] ferredoxin + 8 H+ <=> Enzyme N6-(dihydrolipoyl)lysine + [Fe-S] cluster scaffold protein + 2 Hydrogen sulfide + 4 Fe2+ + 2 L-Methionine + 2 5'-Deoxyadenosine + 2 Oxidized [2Fe-2S] ferredoxin (R12423, EC 2.8.1.8). Catalysed by lipoyl synthase: lipA (Cabys_3307).
Step 3: From the substrate of step 1: Octanoyl-[acp] => [Glycine cleavage system H]-N6-octanoyl-L-lysine. Octanoyl-[acp] + Glycine cleavage system H <=> [Glycine cleavage system H]-N6-octanoyl-L-lysine + Acyl-carrier protein (R12428, EC 2.3.1.181). Catalysed by lipoyl(octanoyl) transferase: Cabys_2609.
Step 4: [Glycine cleavage system H]-N6-octanoyl-L-lysine => Dihydrolipoylprotein. [Glycine cleavage system H]-N6-octanoyl-L-lysine + [Fe-S] cluster scaffold protein carrying a [4Fe-4S]2+ cluster + 2 S-Adenosyl-L-methionine + 2 Reduced [2Fe-2S] ferredoxin + 8 H+ <=> Dihydrolipoylprotein + [Fe-S] cluster scaffold protein + 2 Hydrogen sulfide + 4 Fe2+ + 2 L-Methionine + 2 5'-Deoxyadenosine + 2 Oxidized [2Fe-2S] ferredoxin (R12424, EC 2.8.1.8). Catalysed by lipoyl synthase: lipA.

Further reactions:
  Malonyl-[acp] methyl ester => 3-Ketoglutaryl-[acp] methyl ester. Malonyl-[acp] methyl ester + Malonyl-[acyl-carrier protein] <=> 3-Ketoglutaryl-[acp] methyl ester + CO2 + Acyl-carrier protein (R10115, EC 2.3.1.179). Catalysed by 3-oxoacyl-[acyl-carrier-protein] synthase II: Cabys_3455.
  3-Ketoglutaryl-[acp] methyl ester => 3-Hydroxyglutaryl-[acp] methyl ester. 3-Ketoglutaryl-[acp] methyl ester + NADPH + H+ <=> 3-Hydroxyglutaryl-[acp] methyl ester + NADP+ (R10116, EC 1.1.1.100). Catalysed by 3-oxoacyl-[acyl-carrier protein] reductase: Cabys_2943, Cabys_3412, Cabys_3457, Cabys_573, Cabys_734.
  Glutaryl-[acp] methyl ester => 3-Ketopimeloyl-[acp] methyl ester. Glutaryl-[acp] methyl ester + Malonyl-[acyl-carrier protein] <=> 3-Ketopimeloyl-[acp] methyl ester + CO2 + Acyl-carrier protein (R10119, EC 2.3.1.179). Catalysed by 3-oxoacyl-[acyl-carrier-protein] synthase II: Cabys_3455.
  3-Ketopimeloyl-[acp] methyl ester => 3-Hydroxypimeloyl-[acp] methyl ester. 3-Ketopimeloyl-[acp] methyl ester + NADPH + H+ <=> 3-Hydroxypimeloyl-[acp] methyl ester + NADP+ (R10120, EC 1.1.1.100). Catalysed by 3-oxoacyl-[acyl-carrier protein] reductase: Cabys_2943, Cabys_3412, Cabys_3457, Cabys_573, Cabys_734.
  Adenylyl-[sulfur-carrier protein] => Thiocarboxy-[sulfur-carrier protein]. [Enzyme]-S-sulfanylcysteine + Adenylyl-[sulfur-carrier protein] + Reduced acceptor <=> AMP + Thiocarboxy-[sulfur-carrier protein] + [Enzyme]-cysteine + Acceptor (R07461, EC 2.8.1.4). Catalysed by tRNA uracil 4-sulfurtransferase: thiI (Cabys_2028).
  L-Tyrosine => Iminoglycine. L-Tyrosine + S-Adenosyl-L-methionine + Reduced acceptor <=> Iminoglycine + 4-Cresol + 5'-Deoxyadenosine + L-Methionine + Acceptor (R10246, EC 4.1.99.19). Catalysed by 2-iminoacetate synthase: Cabys_3686.
  Demethylmenaquinol => Menaquinol. Demethylmenaquinol + S-Adenosyl-L-methionine <=> Menaquinol + S-Adenosyl-L-homocysteine (R09736, EC 2.1.1.163). Catalysed by demethylmenaquinone methyltransferase / 2-methoxy-6-polyprenyl-1,4-benzoquinol methylase: menG (Cabys_3280).
  4-Hydroxybenzoate + all-trans-Polyprenyl diphosphate => 4-Hydroxy-3-polyprenylbenzoate. all-trans-Polyprenyl diphosphate + 4-Hydroxybenzoate <=> 4-Hydroxy-3-polyprenylbenzoate + Diphosphate (R05000, EC 2.5.1.39). Catalysed by 4-hydroxybenzoate polyprenyltransferase: Cabys_3282.
  4-Hydroxy-3-polyprenylbenzoate => 2-Polyprenylphenol. 2-Polyprenylphenol + CO2 <=> 4-Hydroxy-3-polyprenylbenzoate (R04985, EC 4.1.1.98). Catalysed by 4-hydroxy-3-polyprenylbenzoate decarboxylase: Cabys_548; flavin prenyltransferase: Cabys_3281.
  2-Methoxy-6-all-trans-polyprenyl-1,4-benzoquinol => 5-Methoxy-2-methyl-3-(all-trans-polyprenyl)benzene-1,4-diol. S-Adenosyl-L-methionine + 2-Methoxy-6-all-trans-polyprenyl-1,4-benzoquinol <=> S-Adenosyl-L-homocysteine + 5-Methoxy-2-methyl-3-(all-trans-polyprenyl)benzene-1,4-diol (R09737, EC 2.1.1.201). Catalysed by demethylmenaquinone methyltransferase / 2-methoxy-6-polyprenyl-1,4-benzoquinol methylase: menG.
  Cob(II)yrinate a,c diamide => Adenosyl cobyrinate a,c diamide. 2 ATP + 2 Cob(II)yrinate a,c diamide + [Reduced NADPH---hemoprotein reductase] <=> 2 Triphosphate + 2 Adenosyl cobyrinate a,c diamide + [Oxidized NADPH---hemoprotein reductase] (R12184, EC 2.5.1.17). Catalysed by cob(I)alamin adenosyltransferase: Cabys_3124; cob(I)alamin adenosyltransferase: Cabys_354.
  D-Fructose 6-phosphate => D-Mannose 6-phosphate. D-Mannose 6-phosphate <=> D-Fructose 6-phosphate (R00772, EC 5.3.1.8). Catalysed by mannose-6-phosphate isomerase: Cabys_1587.
  7,8-Dihydroneopterin => 6-(Hydroxymethyl)-7,8-dihydropterin. 7,8-Dihydroneopterin <=> Glycolaldehyde + 6-(Hydroxymethyl)-7,8-dihydropterin (R03504, EC 4.1.2.25). Catalysed by 7,8-dihydroneopterin aldolase/epimerase/oxygenase: Cabys_1711.
  6-(Hydroxymethyl)-7,8-dihydropterin => Dihydropteroate. 6-(Hydroxymethyl)-7,8-dihydropterin + 4-Aminobenzoate <=> Dihydropteroate + H2O (R03066, EC 2.5.1.15). Catalysed by dihydropteroate synthase: Cabys_3736.
  6-Hydroxymethyl-7,8-dihydropterin diphosphate => Dihydropteroate. 6-Hydroxymethyl-7,8-dihydropterin diphosphate + 4-Aminobenzoate <=> Diphosphate + Dihydropteroate (R03067, EC 2.5.1.15). Catalysed by dihydropteroate synthase: Cabys_3736.
  Dihydropteroate => Dihydrofolate. ATP + Dihydropteroate + L-Glutamate <=> ADP + Orthophosphate + Dihydrofolate (R02237, EC 6.3.2.12, 6.3.2.17). Catalysed by dihydrofolate synthase / folylpolyglutamate synthase: Cabys_686.
  UDP-glucose => UDP-glucuronate. UDP-glucose + H2O + 2 NAD+ <=> UDP-glucuronate + 2 NADH + 2 H+ (R00286, EC 1.1.1.22). Catalysed by UDPglucose 6-dehydrogenase: Cabys_2469.
  L-Gulonate => L-Gulono-1,4-lactone. L-Gulono-1,4-lactone + H2O <=> L-Gulonate (R02933, EC 3.1.1.17). Catalysed by gluconolactonase: Cabys_4176.
  2-Oxo-3-hydroxy-4-phosphobutanoate <=> O-Phospho-4-hydroxy-L-threonine. O-Phospho-4-hydroxy-L-threonine + 2-Oxoglutarate <=> 2-Oxo-3-hydroxy-4-phosphobutanoate + L-Glutamate (R05085, EC 2.6.1.52). Catalysed by phosphoserine aminotransferase: serC (Cabys_3267).
  3-Amino-2-oxopropyl phosphate => Pyridoxine phosphate. 3-Amino-2-oxopropyl phosphate + 1-Deoxy-D-xylulose 5-phosphate <=> Pyridoxine phosphate + Orthophosphate + 2 H2O (R05838, EC 2.6.99.2). Catalysed by pyridoxine 5-phosphate synthase: Cabys_2707.
  Thiamin monophosphate => Thiamine. Thiamin monophosphate + H2O <=> Thiamine + Orthophosphate (R02135, EC 3.1.3.1). Catalysed by alkaline phosphatase: Cabys_2257.
  Thiamine => Thiamin diphosphate. ATP + Thiamine <=> AMP + Thiamin diphosphate (R00619, EC 2.7.6.2). Catalysed by thiamine pyrophosphokinase: Cabys_3976.
  Dethiobiotin => Biotin. Dethiobiotin + Sulfur donor + 2 S-Adenosyl-L-methionine + 2 e- + 2 H+ <=> Biotin + 2 L-Methionine + 2 5'-Deoxyadenosine (R01078, EC 2.8.1.6). Catalysed by biotin synthase: Cabys_3684.
  (2R)-O-Phospho-3-sulfolactate => (2R)-3-Sulfolactate. (2R)-O-Phospho-3-sulfolactate + H2O <=> (2R)-3-Sulfolactate + Orthophosphate (R05789, EC 3.1.3.71). Catalysed by 2-phosphosulfolactate phosphatase: comB (Cabys_2474).
  GTP => (8S)-3',8-Cyclo-7,8-dihydroguanosine 5'-triphosphate. GTP + S-Adenosyl-L-methionine + Reduced acceptor <=> (8S)-3',8-Cyclo-7,8-dihydroguanosine 5'-triphosphate + 5'-Deoxyadenosine + L-Methionine + Acceptor (R09394, EC 4.1.99.22). Catalysed by GTP 3',8-cyclase: moaA (Cabys_2007), Cabys_2040.
  (8S)-3',8-Cyclo-7,8-dihydroguanosine 5'-triphosphate => Precursor Z. (8S)-3',8-Cyclo-7,8-dihydroguanosine 5'-triphosphate + H2O <=> Precursor Z + Diphosphate (R11372, EC 4.6.1.17). Catalysed by cyclic pyranopterin monophosphate synthase: Cabys_2009.
  Adenylated molybdopterin => Molybdoenzyme molybdenum cofactor. Adenylated molybdopterin + Molybdate <=> Molybdoenzyme molybdenum cofactor + AMP + H2O (R09735, EC 2.10.1.1). Catalysed by molybdopterin molybdotransferase: Cabys_2010.
  3-Aminopropanal => beta-Alanine. 3-Aminopropanal + NAD+ + H2O <=> beta-Alanine + NADH + H+ (R00904, EC 1.2.1.3). Catalysed by aldehyde dehydrogenase (NAD+): Cabys_1691.
  D-Ribose 5-phosphate + D-Glyceraldehyde 3-phosphate + L-Glutamine => Pyridoxal phosphate. D-Ribose 5-phosphate + D-Glyceraldehyde 3-phosphate + L-Glutamine <=> Pyridoxal phosphate + L-Glutamate + 3 H2O + Orthophosphate (R10089, EC 4.3.3.6). Catalysed by pyridoxal 5'-phosphate synthase pdxS subunit: pdxS (Cabys_1933); pyridoxal 5'-phosphate synthase pdxT subunit: Cabys_1934.
  7,8-Dihydroneopterin 3'-triphosphate => 7,8-Dihydroneopterin. 7,8-Dihydroneopterin 3'-triphosphate + 3 H2O <=> 7,8-Dihydroneopterin + 3 Orthophosphate (R04620, EC 3.1.3.1). Catalysed by alkaline phosphatase: Cabys_2257.
  Chorismate => 4-Amino-4-deoxychorismate. Chorismate + L-Glutamine <=> 4-Amino-4-deoxychorismate + L-Glutamate (R01716, EC 2.6.1.85). Catalysed by para-aminobenzoate synthetase component II: Cabys_2702; para-aminobenzoate synthetase component I: Cabys_2701.
  4-Amino-4-deoxychorismate => 4-Aminobenzoate. 4-Amino-4-deoxychorismate <=> 4-Aminobenzoate + Pyruvate (R05553, EC 4.1.3.38). Catalysed by 4-amino-4-deoxychorismate lyase: Cabys_2700.
  Heme => Heme O. Heme + H2O + trans,trans-Farnesyl diphosphate <=> Heme O + Diphosphate (R07411, EC 2.5.1.141). Catalysed by heme o synthase: ctaB (Cabys_3115).
  Heme O => Heme A. Heme O + H2O + 2 Acceptor <=> Heme A + 2 Reduced acceptor (R07412, EC 1.17.99.9). Catalysed by heme a synthase: Cabys_3102.
  GTP => 7,8-Dihydroneopterin 3'-triphosphate. GTP + H2O <=> 7,8-Dihydroneopterin 3'-triphosphate + Formate (R00424, EC 3.5.4.16). Catalysed by GTP cyclohydrolase IA: folE (Cabys_3983).
  7,8-Dihydroneopterin 3'-triphosphate => 6-Pyruvoyltetrahydropterin. 7,8-Dihydroneopterin 3'-triphosphate <=> 6-Pyruvoyltetrahydropterin + Triphosphate (R04286, EC 4.2.3.12). Catalysed by 6-pyruvoyltetrahydropterin/6-carboxytetrahydropterin synthase: Cabys_1333, Cabys_3981, Cabys_3982.
  NAD+ => NADP+. ATP + NAD+ <=> ADP + NADP+ (R00104, EC 2.7.1.23). Catalysed by NAD+ kinase: nadK (Cabys_2690).
  6-Hydroxymethyl-7,8-dihydropterin diphosphate => N-[(7,8-Dihydropterin-6-yl)methyl]-4-(beta-D-ribofuranosyl)aniline 5'-phosphate. 6-Hydroxymethyl-7,8-dihydropterin diphosphate + 4-(beta-D-Ribofuranosyl)aniline 5'-phosphate <=> N-[(7,8-Dihydropterin-6-yl)methyl]-4-(beta-D-ribofuranosyl)aniline 5'-phosphate + Diphosphate (R10339, EC 2.5.1.105). Catalysed by 7,8-dihydropterin-6-yl-methyl-4-(beta-D-ribofuranosyl)aminobenzene 5'-phosphate synthase: Cabys_165, Cabys_2278.
  Tetrahydrofolate <=> THF-L-glutamate. ATP + Tetrahydrofolate + L-Glutamate <=> ADP + Orthophosphate + THF-L-glutamate (R00942, EC 6.3.2.17). Catalysed by dihydrofolate synthase / folylpolyglutamate synthase: Cabys_686.
  Enzyme N6-(dihydrolipoyl)lysine <=> Enzyme N6-(lipoyl)lysine. Enzyme N6-(dihydrolipoyl)lysine + NAD+ <=> Enzyme N6-(lipoyl)lysine + NADH + H+ (R07618, EC 1.8.1.4). Catalysed by dihydrolipoyl dehydrogenase: Cabys_3799, Cabys_78.
  L-Methionine => S-Adenosyl-L-methionine. Orthophosphate + Diphosphate + S-Adenosyl-L-methionine <=> ATP + L-Methionine + H2O (R00177, EC 2.5.1.6). Catalysed by S-adenosylmethionine synthetase: metK (Cabys_3892).
  Nicotinamide => Nicotinate. Nicotinamide + H2O <=> Nicotinate + Ammonia (R01268, EC 3.5.1.19). Catalysed by nicotinamidase/pyrazinamidase: Cabys_986.
  Nicotinate => Nicotinate D-ribonucleotide. Nicotinate D-ribonucleotide + Diphosphate + ADP + Orthophosphate <=> Nicotinate + 5-Phospho-alpha-D-ribose 1-diphosphate + ATP + H2O + H+ (R01724, EC 6.3.4.21). Catalysed by nicotinate phosphoribosyltransferase: Cabys_985.
  Cob(I)alamin => Cobamide coenzyme. ATP + Cob(I)alamin <=> Triphosphate + Cobamide coenzyme (R01492, EC 2.5.1.17). Catalysed by cob(I)alamin adenosyltransferase: Cabys_3124; cob(I)alamin adenosyltransferase: Cabys_354.
  Biopterin => Tetrahydrobiopterin. Tetrahydrobiopterin + 2 NADP+ <=> Biopterin + 2 NADPH + 2 H+ (R01812, EC 1.5.1.33). Catalysed by pteridine reductase: Cabys_722.
  L-Cysteine => [Enzyme]-S-sulfanylcysteine. [Enzyme]-cysteine + L-Cysteine <=> [Enzyme]-S-sulfanylcysteine + L-Alanine (R07460, EC 2.8.1.7). Catalysed by cysteine desulfurase: Cabys_2027, Cabys_391, Cabys_526.
  Octanoic acid => [Lipoyl-carrier protein E2]-N6-octanoyl-L-lysine. ATP + Octanoic acid + Lipoyl-carrier protein E2 <=> [Lipoyl-carrier protein E2]-N6-octanoyl-L-lysine + AMP + Diphosphate (R12429, EC 6.3.1.20). Catalysed by lipoate---protein ligase: Cabys_2251.
  Biopterin => 7,8-Dihydrobiopterin. 7,8-Dihydrobiopterin + NADP+ <=> Biopterin + NADPH + H+ (R12644, EC 1.5.1.33). Catalysed by pteridine reductase: Cabys_722.
  7,8-Dihydrobiopterin => Tetrahydrobiopterin. Tetrahydrobiopterin + NADP+ <=> 7,8-Dihydrobiopterin + NADPH + H+ (R11765, EC 1.5.1.33). Catalysed by pteridine reductase: Cabys_722.
  THF-polyglutamate <=> THF-polyglutamate. ATP + THF-polyglutamate(n) + L-Glutamate <=> ADP + Orthophosphate + THF-polyglutamate(n+1) (R04241, EC 6.3.2.17). Catalysed by dihydrofolate synthase / folylpolyglutamate synthase: Cabys_686.

Other genes on the map:
  Cabys_1712: 2-amino-4-hydroxy-6-hydroxymethyldihydropteridine diphosphokinase\/dihydroneopterin aldolase \/ 2-amino-4-hydroxy-6-hydroxymethyldihydropteridine diphosphokinase [K00950; EC 2.7.6.3]

Modules complete in this genome:
  Adenine ribonucleotide biosynthesis, IMP => ADP,ATP (M00049)
  De novo pyrimidine biosynthesis, glutamine (+ PRPP) => UMP (M00051)
  Pyrimidine ribonucleotide biosynthesis, UMP => UDP/UTP,CDP/CTP (M00052)
  NAD biosynthesis, aspartate => quinolinate => NAD (M00115)
  Coenzyme A biosynthesis, pantothenate => CoA (M00120)
  Pyridoxal phosphate biosynthesis, R5P + glyceraldehyde-3P + glutamine => pyridoxal-P (M00916)
